Aminobenzoate degradation in Lachnospiraceae bacterium TF01-11 / [Clostridium] sp. CAG:122 (metagenomic species pangenome msp_0175)
Subsystem of Gut microbiome atlas model msp_0175, a genome-scale metabolic model of Lachnospiraceae bacterium TF01-11 / [Clostridium] sp. CAG:122 (metagenomic species pangenome msp_0175). It holds 3 reactions.
The model file names no subsystems; reactions are grouped by the subsystem or pathway that their identifiers have in BiGG, VMH, KEGG or MetaCyc, so a group may be only a fragment of its pathway.

1. Benzoyl phosphate phosphohydrolase (rxn01034), EC 3.6.1.7
   H2O + Benzoyl phosphate => Phosphate + 2 H+ + Benzoate  (cytosol)

2. Nitrile aminohydrolase (rxn03870), EC 3.5.5.1
   2 H2O + Cyanobenzene <=> NH3 + Benzoate  (cytosol)

3. 4-Nitrophenyl phosphate phosphohydrolase (rxn02166), EC 3.1.3.1, 3.1.3.2, 3.1.3.41
   H2O + 4-Nitrophenyl phosphate => Phosphate + H+ + PNP  (cytosol)